One subsystem of v4.1.2 (Halion1/dFBA-Y.lipo), a genome-scale metabolic model of Yarrowia lipolytica: 6 reactions.

- triglyceride [endoplasmic reticulum membrane] <-> triglyceride [lipid particle]. TAG transport, ER membrane-lipid particle, no gene assigned. Collapsed lipid metabolism
- phosphatidylcholine [endoplasmic reticulum membrane] <-> phosphatidylcholine [lipid particle]. phosphatidylcholine transport, ER membrane-lipid particle, no gene assigned. Collapsed lipid metabolism
- phosphatidylethanolamine [endoplasmic reticulum membrane] <-> phosphatidylethanolamine [lipid particle]. phosphatidylethanolamine transport, ER membrane-lipid particle, no gene assigned. Collapsed lipid metabolism
- 1-acylglycerophosphocholine [endoplasmic reticulum membrane] <-> 1-acylglycerophosphocholine [lipid particle]. 1-acylglycerophosphocholine transport, ER membrane-lipid particle, no gene assigned. Collapsed lipid metabolism
- 1-acylglycerophosphoethanolamine [endoplasmic reticulum membrane] <-> 1-acylglycerophosphoethanolamine [lipid particle]. 1-acylglycerophosphoethanolamine transport, ER membrane-lipid particle, no gene assigned. Collapsed lipid metabolism
- phosphatidate [lipid particle] <-> phosphatidate [endoplasmic reticulum membrane]. phosphatidate transport, lipid particle-ER membrane, no gene assigned. Collapsed lipid metabolism

Subsystem: Transport, ER membrane to lipid particle